SRR9205822.asm1 (Gibbons-Lab/2021_microbiome_course_data): Xylan Metabolism
Organism: an organism or community that the file does not name
4 reactions and 2 genes.
The model file names no subsystems; reactions are grouped by the subsystem or pathway that their identifiers have in BiGG, VMH, KEGG or MetaCyc, so a group may be only a fragment of its pathway.

reaction | equation | compartment | EC | gene rule | PMID
GLCURS1: Alpha-glucuronidase, de-branching xylan | H2O + Xylan (4 backbone units, 1 glcur side chain) ⇌ D-Glucuronate + Xylotetraose | cytosol | - | - | -
XYLOS1: Exo-xylosidase | 3 H2O + Xylotetraose ⇌ 4 D-Xylose | cytosol | - | k141_63_39 or k141_68_38 | -
XYLOS2: Exo-xylosidase | 2 H2O + Xylotriose ⇌ 3 D-Xylose | cytosol | - | k141_63_39 or k141_68_38 | -
XYLOS3: Exo-xylosidase | H2O + Xylobiose ⇌ 2 D-Xylose | cytosol | - | k141_63_39 or k141_68_38 | -